filtered-Reactions.tbl (DriesClose/Validation-PaRMMoSaHN): citrate degradation
Organism: an organism or community that the file does not name
3 reactions and 2 genes.

reaction | equation | compartment | EC | gene rule | PMID
rxn13787_c0: 1-hydroxyphenazine synthase | H+ + O2 + NADH + phenazine-1-carboxylic acid <-> CO2 + H2O + NAD + 1-hydroxyphenazine | cytosol | 2.8.3.10 | OCPOBL_11345 and OCPOBL_11350 | -
rxn00259_c0: (3S)-citryl-CoA oxaloacetate-lyase (acetyl-CoA-forming) | (3S)-Citryl-CoA <-> H+ + Acetyl-CoA + Oxaloacetate | cytosol | 4.1.3.34 | OCPOBL_11345 and OCPOBL_11350 | -
rxn00972_c0: Acetyl-CoA:citrate CoA-transferase | H+ + Acetyl-CoA + Citrate -> Acetate + (3S)-Citryl-CoA | cytosol | 2.8.3.10 | OCPOBL_11345 and OCPOBL_11350 | -